Peptidoglycan biosynthesis in Eubacterium sp. CAG:115
Subsystem of 1262878.0 (lanl/friendlyNets), a genome-scale metabolic model of Eubacterium sp. CAG:115. It holds 6 reactions and 3 genes.
The model file names no subsystems; reactions are grouped by the subsystem or pathway that their identifiers have in BiGG, VMH, KEGG or MetaCyc, so a group may be only a fragment of its pathway.

- Ala-Ala + UDP-N-acetylmuramoyl-L-alanyl-gamma-D-glutamyl-L-lysine + ATP -> ADP + Phosphate + H+ + UDPMurAc(oyl-L-Ala-D-gamma-Glu-L-Lys-D-Ala-D-Ala) in the cytosol. UDP-N-acetylmuramoyl-L-alanyl-D-glutamyl-L-lysine:alanyl-D-alanine (EC 6.3.2.10), encoded by CCY73909.1.
- Undecaprenylphosphate + UDPMurAc(oyl-L-Ala-D-gamma-Glu-L-Lys-D-Ala-D-Ala) <-> MurAc(oyl-L-Ala-D-gamma-Glu-L-Lys-D-Ala-D-Ala)-diphospho- undecaprenol + UMP in the cytosol. UDPMurAc(oyl-L-Ala-D-gamma-Glu-L-Lys-D-Ala-D-Ala):undecaprenyl-phosphate phospho-N-acetylmuramoyl-pentapeptide-transferase (EC 2.7.8.13), encoded by CCY73908.1.
- UDP-N-acetylmuramoyl-L-alanyl-D-glutamyl-6-carboxy-L-lysyl-D-alanyl- D-alanine + Undecaprenylphosphate <-> UMP + Undecaprenyl-diphospho-N-acetylmuramoyl-L-alanyl-D-glutamyl-meso-2-6-diaminopimeloyl-D-alanyl-D-alanine in the cytosol. UDP-N-acetylmuramoyl-L-alanyl-gamma-D-glutamyl-meso-2,6-diaminopimeloyl-D-alanyl-D-alanine:undecaprenyl-phosphate phospho-N-acetylmuramoyl-pentapeptide-transferase (EC 2.7.8.13), encoded by CCY73908.1.
- UDP-N-acetylglucosamine + Undecaprenyl-diphospho-N-acetylmuramoyl-L-alanyl-D-glutamyl-meso-2-6-diaminopimeloyl-D-alanyl-D-alanine <-> UDP + Undecaprenyl-diphospho-N-acetylmuramoyl--N-acetylglucosamine-L-ala-D-glu-meso-2-6-diaminopimeloyl-D-ala-D-ala in the cytosol. UDP-N-acetyl-D-glucosamine:undecaprenyl-diphospho-N-acetylmuramoyl-L-alanyl-gamma-D-glutamyl-meso-2,6-diaminopimeloyl-D-alanyl-D-alanine 4-beta-N-acetylglucosaminlytransferase (EC 2.4.1.227), encoded by CCY73906.1.
- UDP-N-acetylglucosamine + MurAc(oyl-L-Ala-D-gamma-Glu-L-Lys-D-Ala-D-Ala)-diphospho- undecaprenol <-> Undecaprenyl-diphospho-N-acetylmuramoyl-(N-acetylglucosamine)-L-alanyl-gamma-D-glutamyl-L-lysyl-D-alanyl-D-alanine + UDP in the cytosol. UDP-N-acetyl-D-glucosamine:N-acetyl-alpha-D-muramyl(oyl-L-Ala-gamma-D-Glu-L-Lys-D-Ala-D-Ala)-diphosphoundecaprenol 4-beta-N-acetylglucosaminlytransferase (EC 2.4.1.227), encoded by CCY73906.1.
- H2O + Bactoprenyl diphosphate -> Phosphate + 2 H+ + Undecaprenylphosphate in the cytosol. Undecaprenyl-diphosphate phosphohydrolase (EC 3.6.1.27), no gene assigned.